Benzoate degradation in Pseudorhodoferax sp. Leaf274
Subsystem of 1736318.0 (lanl/friendlyNets), a genome-scale metabolic model of Pseudorhodoferax sp. Leaf274. It holds 11 reactions and 16 genes.
The model file names no subsystems; reactions are grouped by the subsystem or pathway that their identifiers have in BiGG, VMH, KEGG or MetaCyc, so a group may be only a fragment of its pathway.

- NADP + (S)-3-Hydroxybutyryl-CoA <-> NADPH + Acetoacetyl-CoA + H+ in the cytosol. (S)-3-Hydroxybutanoyl-CoA:NADP+ oxidoreductase (EC 1.1.1.157), encoded by WP_056898615.1.
- O2 + 4-Hydroxybenzoate + NADPH + H+ -> Protocatechuate + H2O + NADP in the cytosol. 4-hydroxybenzoate,NADPH:oxygen oxidoreductase (3-hydroxylating) (EC 1.14.13.2, 1.14.13.33), encoded by WP_056901084.1.
- Parapyruvate <-> 2 Pyruvate in the cytosol. 4-hydroxy-4-methyl-2-oxoglutarate pyruvate-lyase (pyruvate-forming) (EC 4.1.3.17), encoded by WP_056901619.1.
- 4-Carboxy-4-hydroxy-2-oxoadipate <-> Pyruvate + Oxaloacetate in the cytosol. 4-carboxy-4-hydroxy-2-oxoadipate oxaloacetate-lyase (pyruvate-forming) (EC 4.1.3.17), encoded by WP_056901619.1.
- Catechol + O2 -> cis,cis-Muconate + 2 H+ in the cytosol. Catechol:oxygen 1,2-oxidoreductase(decyclizing) (EC 1.13.11.1), encoded by WP_056898962.1.
- NADH + O2 + H+ + Benzoate -> cis-1,2-dihydroxybenzoate + NAD in the cytosol. benzoate 1,2-dioxygenase (EC 1.14.12.10), encoded by WP_056898985.1.
- 4-Carboxymuconolactone + H+ -> 3-oxoadipate-enol-lactone + CO2 in the cytosol. 4-Carboxymuconolactone carboxy-lyase (EC 4.1.1.44), encoded by WP_056897949.1.
- H2O + 3-oxoadipate-enol-lactone -> H+ + 3-Oxoadipate in the cytosol. 4-Carboxymethylbut-3-en-4-olide enol-lactonohydrolase (EC 3.1.1.24), encoded by WP_056897486.1 or WP_056898372.1 or WP_056897502.1.
- 3-Oxoadipate + 5 H+ + Succinyl-CoA <-> 3-Oxoadipyl-CoA + Succinate in the cytosol. Succinyl-CoA:3-oxoadipate CoA-transferase (EC 2.8.3.6), encoded by WP_056901854.1 or WP_056901855.1 or WP_056900355.1 or WP_056900337.1.
- 4-Carboxymuconolactone <-> 3-Carboxy-cis,cis-muconate + H+ in the cytosol. 2-Carboxy-2,5-dihydro-5-oxofuran-2-acetate lyase (decyclizing) (EC 5.5.1.2), encoded by WP_056899847.1 or WP_056897303.1 or WP_056900625.1.
- NADPH + O2 + H+ + Benzoate -> NADP + cis-1,2-dihydroxybenzoate in the cytosol. rxn03898 (EC 1.14.12.10), encoded by WP_056898985.1.